Inositol phosphate metabolism in Streptococcus sanguinis SK1059
Subsystem of AGORA2 Streptococcus sanguinis SK1059, a genome-scale metabolic model of Streptococcus sanguinis SK1059, version 2.01. It holds 7 reactions and 8 genes.

1. D-2,3-Dikety 4-deoxy-epi-inisitol dehydratase (DKDID2), EC 3.7.1.22
   D-2,3-Diketo 4-deoxy-epi-inositol + H2O -> 5-Deoxy glucuronic acid + H+  (cytosol)
   Genes: HMPREF9396_RS06665
   MetaNetX MNXR75503

2. ATP:1D-Myo-Inositol-1, 3, 4, 6-Tetrakisphosphate 5-Phosphotransferase (HMR_6568), EC 2.7.1.140
   ATP + myo-inositol 1,3,4,6-tetrakisphosphate(8-) -> ADP + H+ + myo-inositol 1,3,4,5,6-pentakisphosphate(10-)  (cytosol)
   Genes: WP_002905951.1 or HMPREF9396_RS00605
   Rhea 12720; KEGG R03478

3. myo-Inositol-hexakisphosphate 6-phosphohydrolase (MINOHPPH)
   H2O + myo-inositol hexakisphosphate(12-) <-> myo-inositol 1,3,4,5,6-pentakisphosphate(10-) + phosphate  (cytosol)
   Genes: WP_002911847.1 or HMPREF9396_RS06475 or HMPREF9396_RS04730

4. Myo-Inositol 1-Phosphatase (MI1PP), EC 3.1.3.25
   H2O + 1D-myo-inositol 1-phosphate(2-) -> myo-inositol + phosphate  (cytosol)
   Genes: HMPREF9396_RS04485
   Rhea 27673; KEGG R01185; MetaNetX MNXR101570

5. Myo-Inositol 3-Phosphatase (MI3PP), EC 3.1.3.25
   H2O + 1D-myo-inositol 3-phosphate(2-) -> myo-inositol + phosphate  (cytosol)
   Genes: HMPREF9396_RS04485
   Rhea 30742; KEGG R01187; MetaNetX MNXR101574

6. Myo-Inositol 4-Phosphatase (MI4PP), EC 3.1.3.25
   H2O + 1D-myo-inositol 4-phosphate(2-) -> myo-inositol + phosphate  (cytosol)
   Genes: HMPREF9396_RS04485
   Rhea 30738; KEGG R01186; MetaNetX MNXR101579

7. ATP:1-phosphatidyl-1D-myo-inositol-4-phosphate 5-phosphotransferase (PMIPPT)
   ATP + 1-phosphatidyl-1D-myo-inositol 4-phosphate(3-) <-> ADP + H+ + phosphatidylinositol 4,5-bisphosphate  (cytosol)
   Genes: WP_002924222.1